A KEGG organism pathway
Organism: Cupriavidus necator H16 (Prokaryotes > Bacteria > Betaproteobacteria > Cupriavidus)
Genes are placed on KEGG's reference pathway by orthology. The organism may not use every step.

[Genes]
  h16_A0223 (H16_A0223): Exodeoxyribonuclease III [K01142; EC 3.1.11.2]
  h16_A1368 (H16_A1368): Exonuclease III [K01142; EC 3.1.11.2]
  tag (H16_A3558): DNA-3-methyladenine glycosylase I [K01246; EC 3.2.2.20]
  h16_A1222 (H16_A1222): 3-Methyladenine DNA glycosylase/8-oxoguanine DNAglycosylase [K01247; EC 3.2.2.21]
  ligA (H16_A2060): NAD-dependent DNA ligase [K01972; EC 6.5.1.2]
  polA (H16_A2741): DNA polymerase I [K02335; EC 2.7.7.7]
  mutY (H16_A0379): A/G-specific adenine glycosylase [K03575; EC 3.2.2.31]
  ung (H16_A3324): Uracil-DNA glycosylase [K03648; EC 3.2.2.27]
  cJ (H16_A1171): Single-stranded-DNA-specific exonuclease RecJ [K07462; EC 3.1.-.-]
  h16_A0377 (H16_A0377): Formamidopyrimidine-DNA glycosylase [K10563; EC 3.2.2.23, 4.2.99.18]
  nth (H16_A1147): Endonuclease III protein [K10773; EC 3.2.2.-, 4.2.99.18]
  alkA (H16_B2551): DNA-3-methyladenine glycosylase II, adenosine deaminase [K13529; EC 3.2.2.21]
  h16_A0635 (H16_A0635): Uracil-DNA glycosylase [K21929; EC 3.2.2.27]
  h16_A2116 (H16_A2116): Putative DNA polymerase bacteriophage-type,uracil-DNA glycosylase superfamily [K21929; EC 3.2.2.27]

The pathway described above: Base excision repair - Cupriavidus necator H16
KEGG pathway reh03410
Class: Genetic Information Processing > Replication and repair
